Bile acid metabolism in Escherichia coli P0299438 10
Subsystem of AGORA2 Escherichia coli P0299438 10, a genome-scale metabolic model of Escherichia coli P0299438 10, version 2.01. It holds 3 reactions.

1. 7-alpha-hydroxysteroid dehydrogenase (7AHSDH)
   Cholate + NAD+ <=> 3alpha,12alpha-Dihydroxy-7-oxo-5beta-cholanate + H+ + NADH  (cytosol)

2. 7-alpha hydroxysteroid dehydrogenase, NAD+ dependent, cholate specific, periplasmatic (7AHSDHepp)
   Cholate [periplasm] + NAD+ [cytosol] <=> 3alpha,12alpha-Dihydroxy-7-oxo-5beta-cholanate [periplasm] + H+ [cytosol] + NADH [cytosol]

3. 7-alpha hydroxysteroid dehydrogenase, NAD+ dependent, chenodeoxycholate specific, periplasmatic (CDCA7aHSDHepp)
   chenodeoxycholate [periplasm] + NAD+ [cytosol] <=> 7-Dehydrochenodeoxycholate [periplasm] + H+ [cytosol] + NADH [cytosol]